One subsystem of Achromobacter xylosoxidans GCA_001299055.1 (cristalzucsd/Achromobacter_xylosoxidans), a genome-scale metabolic model of Achromobacter xylosoxidans: 41 reactions and 34 genes.
The model file names no subsystems; reactions are grouped by the subsystem or pathway that their identifiers have in BiGG, VMH, KEGG or MetaCyc, so a group may be only a fragment of its pathway.

1. 3-deoxy -D-manno-octulosonic -acid 8-phosphate synthase, EC 2.5.1.55
   Phosphoenolpyruvate + H2O + D-Arabinose 5-phosphate → Phosphate + 3-Deoxy-D-manno-octulosonate 8-phosphate  (cytoplasm)
   Genes: G_CUI49663__46__1

2. 3-deoxy-manno-octulosonate-8-phosphatase, EC 3.1.3.45
   H2O + 3-Deoxy-D-manno-octulosonate 8-phosphate → Phosphate + 3-Deoxy-D-manno-2-octulosonate  (cytoplasm)
   Genes: G_CUJ58112__46__1

3. 3-deoxy-manno-octulosonate cytidylyltransferase, EC 2.7.7.38
   CTP + 3-Deoxy-D-manno-2-octulosonate → Diphosphate + CMP-3-deoxy-D-manno-octulosonate  (cytoplasm)
   Genes: G_CUI52231__46__1

4. 3-deoxy-D-manno-octulosonic acid transferase, EC 2.4.99.13
   CMP-3-deoxy-D-manno-octulosonate + KDO-lipid IV(A) → H+ + CMP + KDO(2)-lipid IV(A)  (cytoplasm)
   Genes: G_CUJ55853__46__1

5. Endotoxin Synthesis (lauroyl transferase), EC 2.3.1.241
   Dodecanoyl-ACP (n-C12:0ACP) + KDO(2)-lipid IV(A) → KDO(2)-lipid IV(A) with laurate + Acyl carrier protein  (cytoplasm)
   Genes: G_CUJ56486__46__1 or G_CUJ56486__46__1

6. UDP-N-acetylglucosamine acyltransferase, EC 2.3.1.129
   UDP-N-acetyl-D-glucosamine + (R)-3-Hydroxytetradecanoyl-[acyl-carrier protein] ⇌ UDP-3-O-(3-hydroxytetradecanoyl)-N-acetylglucosamine + Acyl carrier protein  (cytoplasm)
   Genes: G_CUJ02487__46__1

7. UDP-3-O-acetylglucosamine deacetylase, EC 3.5.1.108
   UDP-3-O-(3-hydroxytetradecanoyl)-N-acetylglucosamine + H2O → Acetate + UDP-3-O-(3-hydroxytetradecanoyl)-D-glucosamine  (cytoplasm)
   Genes: G_CUJ36673__46__1

8. UDP-3-O-(3-hydroxymyristoyl)glucosamine acyltransferase, EC 2.3.1.191
   UDP-3-O-(3-hydroxytetradecanoyl)-D-glucosamine + (R)-3-Hydroxytetradecanoyl-[acyl-carrier protein] → H+ + UDP-2,3-bis(3-hydroxytetradecanoyl)glucosamine + Acyl carrier protein  (cytoplasm)
   Genes: G_CUJ02445__46__1

9. UDP-sugar hydrolase, EC 3.6.1.54
   UDP-2,3-bis(3-hydroxytetradecanoyl)glucosamine + H2O → 2 H+ + UMP + 2,3-Bis(3-hydroxytetradecanoyl)-beta-D-glucosaminyl 1-phosphate  (cytoplasm)
   Genes: G_CUJ62345__46__1

10. Lipid A disaccaride synthase, EC 2.4.1.182
   2,3-Bis(3-hydroxytetradecanoyl)-beta-D-glucosaminyl 1-phosphate + UDP-2,3-bis(3-hydroxytetradecanoyl)glucosamine → H+ + Lipid A Disaccharide + UDP  (cytoplasm)
   Genes: G_CUJ02507__46__1

11. Tetraacyldisaccharide 4'kinase, EC 2.7.1.130
   ATP + Lipid A Disaccharide → H+ + ADP + 2,3,2'3'-Tetrakis(beta-hydroxymyristoyl)-D-glucosaminyl-1,6-beta-D-glucosamine 1,4'-bisphosphate  (cytoplasm)
   Genes: G_CUI52175__46__1

12. 3-deoxy-D-manno-octulosonic acid transferase, EC 2.4.99.12
   CMP-3-deoxy-D-manno-octulosonate + 2,3,2'3'-Tetrakis(beta-hydroxymyristoyl)-D-glucosaminyl-1,6-beta-D-glucosamine 1,4'-bisphosphate → H+ + CMP + KDO-lipid IV(A)  (cytoplasm)
   Genes: G_CUJ55853__46__1

13. Endotoxin Synthesis (myristoyl transferase), EC 2.3.1.243
   KDO(2)-lipid IV(A) with laurate + Myristoyl-ACP (n-C14:0ACP) → KDO(2)-lipid (A) + Acyl carrier protein  (cytoplasm)
   Genes: G_CUJ56472__46__1

14. Lipid A transport via ABC system (periplasm)
   KDO(2)-lipid (A) [cytoplasm] + ATP [cytoplasm] + H2O [cytoplasm] → H+ [cytoplasm] + ADP [cytoplasm] + Phosphate [cytoplasm] + KDO(2)-lipid (A) [periplasm]
   Genes: G_CUJ54593__46__1

15. Lipid A transport via ABC system (periplasm to extracellular)
   KDO(2)-lipid (A) [periplasm] + ATP [cytoplasm] + H2O [cytoplasm] → H+ [cytoplasm] + ADP [cytoplasm] + Phosphate [cytoplasm] + KDO(2)-lipid (A) [extracellular]
   Genes: (G_CUJ16953__46__1 or G_CUJ16953__46__1) and G_CUJ58073__46__1 and G_CUJ58083__46__1 and G_CUI67176__46__1 and G_CUJ74520__46__1 and G_CUJ58097__46__1 and G_CUJ35751__46__1

16. Lipid A:hexadecanoate transferase (n-C16:0) (extracellular membrane)
   H+ + KDO(2)-lipid (A) + Hexadecanoate (n-C16:0) → Hepta-acylated KDO(2)-lipid (A) + H2O  (extracellular)
   Genes: G_CUJ36483__46__1

17. Heptosyltransferase I (LPS core synthesis), EC 2.4
   ADP-L-glycero-D-manno-heptose + KDO(2)-lipid (A) → H+ + Heptosyl-kdo2-lipidA + ADP  (cytoplasm)
   Genes: G_CUJ55840__46__1

18. Endotoxin Synthesis (palmitoleoyl ACP)
   Cis-hexadec-9-enoyl-[acyl-carrier protein] (n-C16:1) + KDO(2)-lipid IV(A) → KDO(2)-lipid IV(A) with palmitoleoyl + Acyl carrier protein  (cytoplasm)
   Genes: G_CUJ56472__46__1

19. Endotoxin Synthesis (myristoyl transferase)
   KDO(2)-lipid IV(A) with palmitoleoyl + Myristoyl-ACP (n-C14:0ACP) → Cold adapted KDO(2)-lipid (A) + Acyl carrier protein  (cytoplasm)
   Genes: G_CUJ56472__46__1

20. Lipid (cold) A transport via ABC system (periplasm)
   ATP [cytoplasm] + H2O [cytoplasm] + Cold adapted KDO(2)-lipid (A) [cytoplasm] → H+ [cytoplasm] + Cold adapted KDO(2)-lipid (A) [periplasm] + ADP [cytoplasm] + Phosphate [cytoplasm]
   Genes: G_CUJ54593__46__1

21. Cold lipid A transport via ABC system (periplasm to extracellular)
   Cold adapted KDO(2)-lipid (A) [periplasm] + ATP [cytoplasm] + H2O [cytoplasm] → H+ [cytoplasm] + ADP [cytoplasm] + Cold adapted KDO(2)-lipid (A) [extracellular] + Phosphate [cytoplasm]
   Genes: G_CUJ58073__46__1

22. Glucosyltransferase I (LPS core synthesis)
   Inner core oligosaccharide lipid A (E coli) + UDPglucose → H+ + Glucosyl-inner core oligosaccharide lipid A + UDP  (cytoplasm)
   Genes: G_CUJ54493__46__1

23. Glucosyltransferase III (LPS core synthesis)
   Glucosyl-galactosyl-glucosyl-inner core oligosaccharide lipid A + UDPglucose → H+ + Glucosyl-glucosyl-galactosyl-glucosyl-inner core oligosaccharide lipid A + UDP  (cytoplasm)
   Genes: G_CUJ54517__46__1

24. Heptosyltransferase IV (LPS core synthesis), EC 2.4.1.56
   ADP-L-glycero-D-manno-heptose + Glucosyl-glucosyl-galactosyl-glucosyl-inner core oligosaccharide lipid A → H+ + ADP + Core oligosaccharide lipid A  (cytoplasm)
   Genes: G_CUJ66399__46__1

25. Core oligosaccharide lipid A transport via ABC system (periplasm)
   ATP [cytoplasm] + H2O [cytoplasm] + Core oligosaccharide lipid A [cytoplasm] → H+ [cytoplasm] + ADP [cytoplasm] + Phosphate [cytoplasm] + Core oligosaccharide lipid A [periplasm]
   Genes: G_CUJ54593__46__1

26. Core oligosaccharide lipid A transport via ABC system (periplasm to extracellular)
   ATP [cytoplasm] + Core oligosaccharide lipid A [periplasm] + H2O [cytoplasm] → H+ [cytoplasm] + ADP [cytoplasm] + Phosphate [cytoplasm] + Core oligosaccharide lipid A [extracellular]
   Genes: (G_CUJ16953__46__1 or G_CUJ16953__46__1) and G_CUJ58073__46__1 and G_CUJ58083__46__1 and G_CUI67176__46__1 and G_CUJ74520__46__1 and G_CUJ58097__46__1 and G_CUJ35751__46__1

27. Core oligosaccharide lipid A:hexadecanoate transferase (n-C16:0) (extracellular membrane)
   H+ + Core oligosaccharide lipid A + Hexadecanoate (n-C16:0) → Hepta-acylated core oligosaccharide lipid A (E. coli) + H2O  (extracellular)
   Genes: G_CUJ36483__46__1

28. Enterobacterial common antigen transferase (flippase, cytoplasm to periplasm)
   Undecaprenyl-diphospho N-acetylglucosamine-N-acetylmannosaminuronate-N-acetamido-4,6-dideoxy-D-galactose [cytoplasm] → Undecaprenyl-diphospho N-acetylglucosamine-N-acetylmannosaminuronate-N-acetamido-4,6-dideoxy-D-galactose [periplasm]
   Genes: G_CUJ56726__46__1

29. KDO(2)-lipid IV A transport via ABC system (periplasm to extracellular)
   ATP [cytoplasm] + KDO(2)-lipid IV(A) [periplasm] + H2O [cytoplasm] → H+ [cytoplasm] + ADP [cytoplasm] + Phosphate [cytoplasm] + KDO(2)-lipid IV(A) [extracellular]
   Genes: G_CUJ58073__46__1

30. Arabinose modified core oligosaccharide lipid A transport via ABC system (periplasm to extracellular)
   ATP [cytoplasm] + 4-Amino-4-deoxy-L-arabinose modified core oligosaccharide lipid A [periplasm] + H2O [cytoplasm] → H+ [cytoplasm] + ADP [cytoplasm] + Phosphate [cytoplasm] + 4-Amino-4-deoxy-L-arabinose modified core oligosaccharide lipid A [extracellular]
   Genes: G_CUJ58073__46__1

31. Enterobacterial common antigen (x4) core oligosaccharide lipid A transport via ABC system (periplasm to extracellular)
   ATP [cytoplasm] + (enterobacterial common antigen)x4 core oligosaccharide lipid A [periplasm] + H2O [cytoplasm] → H+ [cytoplasm] + ADP [cytoplasm] + Phosphate [cytoplasm] + (enterobacterial common antigen)x4 core oligosaccharide lipid A [extracellular]
   Genes: G_CUI62873__46__1

32. Core oligosaccharide lipid A diphosphate transport via ABC system (periplasm to extracellular)
   Core oligosaccharide lipid A diphosphate [periplasm] + ATP [cytoplasm] + H2O [cytoplasm] → H+ [cytoplasm] + ADP [cytoplasm] + Phosphate [cytoplasm] + Core oligosaccharide lipid A diphosphate [extracellular]
   Genes: G_CUJ58073__46__1

33. Sedoheptulose 7-phosphate isomerase, EC 5.3.1.28
   Sedoheptulose 7-phosphate → D-Glycero-D-manno-heptose 7-phosphate  (cytoplasm)
   Genes: G_CUJ57924__46__1

34. D-glycero-D-manno-heptose 7-phosphate kinase
   ATP + D-Glycero-D-manno-heptose 7-phosphate → H+ + ADP + D-Glycero-D-manno-heptose 1,7-bisphosphate  (cytoplasm)
   Genes: G_CUI64447__46__1

35. D-glycero-D-manno-heptose 1,7-bisphosphate phosphatase
   H2O + D-Glycero-D-manno-heptose 1,7-bisphosphate → Phosphate + D-Glycero-D-manno-heptose 1-phosphate  (cytoplasm)
   Genes: G_CUJ35572__46__1

36. D-glycero-D-manno-hepose 1-phosphate adenyltransferase, EC 2.7.7.70
   H+ + ATP + D-Glycero-D-manno-heptose 1-phosphate → Diphosphate + ADP-D-glycero-D-manno-heptose  (cytoplasm)
   Genes: G_CUJ30291__46__1 or G_CUI64447__46__1

37. ADP-D-glycero-D-manno-heptose epimerase, EC 5.1.3.20
   ADP-D-glycero-D-manno-heptose → ADP-L-glycero-D-manno-heptose  (cytoplasm)
   Genes: G_CUI64427__46__1

38. Heptosyltransferase III (LPS core synthesis)
   ADP-L-glycero-D-manno-heptose + Phospho-heptosyl-heptosyl-kdo2-lipidA → Heptosyl-phospho-heptosyl-heptosyl-kdo2-lipidA + H+ + ADP  (cytoplasm)
   Genes: G_CUJ55840__46__1

39. Phosphoethanolamine lipid A transport via ABC system (periplasm to extracellular)
   ATP [cytoplasm] + Phosphoethanolamine KDO(2)-lipid (A) [periplasm] + H2O [cytoplasm] → H+ [cytoplasm] + ADP [cytoplasm] + Phosphate [cytoplasm] + Phosphoethanolamine KDO(2)-lipid (A) [extracellular]
   Genes: G_CUJ69122__46__1

40. O16 antigen (x4) core oligosaccharide lipid A transport via ABC system (periplasm to extracellular)
   ATP [cytoplasm] + H2O [cytoplasm] + (O16 antigen)x4 core oligosaccharide lipid A [periplasm] → H+ [cytoplasm] + (O16 antigen)x4 core oligosaccharide lipid A [extracellular] + ADP [cytoplasm] + Phosphate [cytoplasm]
   Genes: (G_CUJ16953__46__1 or G_CUJ16953__46__1) and G_CUJ58073__46__1 and G_CUJ58083__46__1 and G_CUI67176__46__1 and G_CUJ74520__46__1 and G_CUJ58097__46__1 and G_CUJ35751__46__1

41. Undecaprenyl phosphate-L-Ara4FN transferase
   Uridine 5''-diphospho-{beta}-4-deoxy-4-formamido-L-arabinose + Undecaprenyl phosphate → Undecaprenyl phosphate-4-amino-4-formyl-L-arabinose + UDP  (cytoplasm)
   Genes: G_CUJ64742__46__1

Genes: G_CUJ62345__46__1, G_CUJ02507__46__1, G_CUI52231__46__1, G_CUJ56486__46__1, G_CUJ56472__46__1, G_CUJ35572__46__1, G_CUI64427__46__1, G_CUJ30291__46__1, G_CUI64447__46__1, G_CUI49663__46__1, G_CUJ58112__46__1, G_CUJ36673__46__1, G_CUJ36483__46__1, G_CUJ54493__46__1, G_CUJ54593__46__1, G_CUJ54517__46__1, G_CUJ56726__46__1, G_CUJ58073__46__1, G_CUI62873__46__1, G_CUJ57924__46__1, G_CUI52175__46__1, G_CUJ69122__46__1, G_CUJ02445__46__1, G_CUJ16953__46__1, G_CUJ58083__46__1, G_CUI67176__46__1, G_CUJ74520__46__1, G_CUJ58097__46__1, G_CUJ35751__46__1, G_CUJ64742__46__1, G_CUJ02487__46__1, G_CUJ55840__46__1, G_CUJ55853__46__1, G_CUJ66399__46__1

Subsystem: Lipopolysaccharide Biosynthesis / Recycling